Core modifications of N-Glycans in an organism or community that the file does not name
Subsystem of combined_model (LewisLabUCSD/celegans_reconciliation), a genome-scale metabolic model of an organism or community that the file does not name. It holds 25 reactions and 5 genes.

reaction | equation | compartment | EC | gene rule | PMID
RXN909_289_c | H2O + MGn → N-Acetyl-D-glucosamine + MM | cytosol | 3.2.1.52 | hex-2 | -
RXN909_298_c | GDP-L-fucose + MM → H+ + GDP + MMF3b | cytosol | - | fut-6 | -
RXN909_299_c | GDP-L-fucose + MM → H+ + GDP + MMF3 | cytosol | - | fut-1 | -
RXN909_289_m | H2O + MGn → MM + N-Acetyl-D-glucosamine | mitochondrion | 3.2.1.52 | hex-2 | -
RXN909_304_m | H2O + MGnF6Gal → MMF6Gal + N-Acetyl-D-glucosamine | mitochondrion | 3.2.1.52 | hex-2 | -
RXN909_307_m | H2O + MGnF3F6GalB → MMF3F6GalB + N-Acetyl-D-glucosamine | mitochondrion | 3.2.1.52 | hex-2 | -
RXN909_303_m | H2O + MGnF3F6b → N-Acetyl-D-glucosamine + MMF3F6b | mitochondrion | 3.2.1.52 | hex-2 | -
RXN909_290_c | GDP-L-fucose + MGn → H+ + GDP + MGnF6 | cytosol | 2.4.1.68 | fut-8 | -
RXN909_296_c | UDPgalactose + MGnF6 → H+ + UDP + MGnF6Gal | cytosol | - | galt-1 | -
RXN909_304_c | H2O + MGnF6Gal → N-Acetyl-D-glucosamine + MMF6Gal | cytosol | 3.2.1.52 | hex-2 | -
RXN909_306_c | GDP-L-fucose + MMF6Gal → H+ + GDP + MMF3F6GalB | cytosol | - | fut-6 | -
RXN909_311_c | GDP-L-fucose + MMF3F6GalB → H+ + GDP + MMF3F3F6Gal | cytosol | - | fut-1 | -
RXN909_308_c | GDP-L-fucose + MMF6Gal → H+ + GDP + MMF3F6Gal | cytosol | - | fut-1 | -
RXN909_312_c | GDP-L-fucose + MMF3F6Gal → H+ + GDP + MMF3F3F6Gal | cytosol | - | fut-6 | -
RXN909_305_c | GDP-L-fucose + MGnF6Gal → H+ + GDP + MGnF3F6GalB | cytosol | - | fut-6 | -
RXN909_307_c | H2O + MGnF3F6GalB → N-Acetyl-D-glucosamine + MMF3F6GalB | cytosol | 3.2.1.52 | hex-2 | -
RXN909_297_c | GDP-L-fucose + MGnF6 → H+ + GDP + MGnF3F6b | cytosol | - | fut-6 | -
RXN909_303_c | H2O + MGnF3F6b → N-Acetyl-D-glucosamine + MMF3F6b | cytosol | 3.2.1.52 | hex-2 | -
RXN909_302_c | GDP-L-fucose + MMF3F6b → H+ + GDP + MMF3F3F6 | cytosol | - | fut-1 | -
RXN909_294_c | H2O + MGnF6 → N-Acetyl-D-glucosamine + MMF6 | cytosol | 3.2.1.52 | hex-2 | -
RXN909_295_c | GDP-L-fucose + MMF6 → H+ + GDP + MMf3F6 | cytosol | - | fut-1 | -
RXN909_300_c | GDP-L-fucose + MMf3F6 → H+ + GDP + MMF3F3F6 | cytosol | - | fut-6 | -
RXN909_301_c | GDP-L-fucose + MMF6 → H+ + GDP + MMF3F6b | cytosol | - | fut-6 | -
RXN909_290_m | MGn + GDP-L-fucose → H+ + GDP + MGnF6 | mitochondrion | 2.4.1.68 | fut-8 | -
RXN909_294_m | H2O + MGnF6 → N-Acetyl-D-glucosamine + MMF6 | mitochondrion | 3.2.1.52 | hex-2 | -

Genes: galt-1, fut-1, hex-2, fut-6, fut-8